coefficient_update (AzizBenA/iABA974_SoF1_GEM): Arginine and proline metabolism
Organism: an organism or community that the file does not name
37 reactions and 35 genes.
The model file names no subsystems; reactions are grouped by the subsystem or pathway that their identifiers have in BiGG, VMH, KEGG or MetaCyc, so a group may be only a fragment of its pathway.

1. Acetylornithine deacetylase, EC 3.5.1.14, 3.5.1.16
   N2-Acetyl-L-ornithine + H2O => Acetate + Ornithine  (cytosol)
   Genes: AAFOLC_12265 or AAFOLC_14555 or AAFOLC_14890 or AAFOLC_20205

2. Ornithine carbamoyltransferase, EC 2.1.3.3
   Carbamoyl phosphate + Ornithine <=> L-Citrulline + H+ + Phosphate  (cytosol)
   Genes: AAFOLC_05210

3. Argininosuccinate synthase, EC 6.3.4.5
   L-Aspartate + ATP + L-Citrulline => AMP + N(omega)-(L-Arginino)succinate + H+ + Diphosphate  (cytosol)
   Genes: AAFOLC_00835

4. Argininosuccinate lyase, EC 4.3.2.1
   N(omega)-(L-Arginino)succinate <=> L-Arginine + Fumarate  (cytosol)
   Genes: AAFOLC_02920

5. Arginine racemase
   L-Arginine <=> D-Arginine  (cytosol)

6. Ornithine Decarboxylase, EC 4.1.1.17
   H+ + Ornithine => CO2 + Putrescine  (cytosol)
   Genes: AAFOLC_00965

7. Putrescine Transaminase, EC 2.6.1.29, 2.6.1.82
   2-Oxoglutarate + Putrescine => 4-Aminobutanal + L-Glutamate  (cytosol)
   Genes: AAFOLC_09890 or AAFOLC_10795

8. Aminobutyraldehyde dehydrogenase, EC 1.2.1.-, 1.2.1.19, 1.2.1.3
   4-Aminobutanal + H2O + NAD+ => 4-Aminobutanoate + 2 H+ + NADH  (cytosol)
   Genes: AAFOLC_02270 or AAFOLC_08760 or AAFOLC_09880 or AAFOLC_10255 or AAFOLC_16740 or AAFOLC_20965

9. 4-aminobutyrate transaminase, EC 2.6.1.19
   4-Aminobutanoate + 2-Oxoglutarate => L-Glutamate + Succinic semialdehyde  (cytosol)
   Genes: AAFOLC_05205 or AAFOLC_10795

10. N-acetylglutamate synthase, EC 2.3.1.1
   Acetyl-CoA + L-Glutamate => N-Acetyl-L-glutamate + CoA + H+  (cytosol)
   Genes: AAFOLC_20205

11. Acetylglutamate kinase, EC 2.7.2.8
   N-Acetyl-L-glutamate + ATP => N-Acetyl-L-glutamyl 5-phosphate + ADP  (cytosol)
   Genes: AAFOLC_04295

12. N-acetyl-g-glutamyl-phosphate reductase, EC 1.2.1.38
   N-Acetyl-L-glutamate 5-semialdehyde + NADP+ + Phosphate <=> N-Acetyl-L-glutamyl 5-phosphate + H+ + NADPH  (cytosol)
   Genes: AAFOLC_14065

13. Acetylornithine transaminase, EC 2.6.1.11
   N2-Acetyl-L-ornithine + 2-Oxoglutarate <=> N-Acetyl-L-glutamate 5-semialdehyde + L-Glutamate  (cytosol)
   Genes: AAFOLC_05205 or AAFOLC_10795

14. N-acetylornithine deacetylase
   N-Acetyl-L-glutamate 5-semialdehyde + H2O => Acetate + L-Glutamate 5-semialdehyde  (cytosol)
   Genes: AAFOLC_12265 or AAFOLC_14555

15. Ornithine transaminase, EC 2.6.1.13
   2-Oxoglutarate + Ornithine <=> L-Glutamate 5-semialdehyde + L-Glutamate  (cytosol)
   Genes: AAFOLC_05205

16. Glutamate 5-kinase, EC 2.7.2.11
   ATP + L-Glutamate => ADP + L-Glutamate 5-phosphate  (cytosol)
   Genes: AAFOLC_01285

17. Glutamate-5-semialdehyde dehydrogenase, EC 1.2.1.41
   L-Glutamate 5-phosphate + H+ + NADPH => L-Glutamate 5-semialdehyde + NADP+ + Phosphate  (cytosol)
   Genes: AAFOLC_01275

18. Succinate-semialdehyde dehydrogenase (NAD), EC 1.2.1.16, 1.2.1.24
   H2O + NAD+ + Succinic semialdehyde => 2 H+ + NADH + Succinate  (cytosol)
   Genes: AAFOLC_10255 or AAFOLC_16925 or AAFOLC_19340 or AAFOLC_19755

19. Succinate-semialdehyde dehydrogenase (NADP), EC 1.2.1.16, 1.2.1.79
   H2O + NADP+ + Succinic semialdehyde => 2 H+ + NADPH + Succinate  (cytosol)
   Genes: AAFOLC_10255 or AAFOLC_16740 or AAFOLC_19340 or AAFOLC_19755

20. Agmatinase, EC 3.5.3.11
   Agmatine + H2O => Putrescine + Urea  (cytosol)
   Genes: AAFOLC_10950

21. Aminopeptidase (pro-gly)
   H2O + L-Prolinylglycine => Glycine + L-Proline  (cytosol)
   Genes: AAFOLC_00045 or AAFOLC_06230 or AAFOLC_18495

22. Proline dehydrogenase, EC 1.5.-.-, 1.5.99.8
   FAD + L-Proline => 1-Pyrroline-5-carboxylate + FADH2 + H+  (cytosol)
   Genes: AAFOLC_16295

23. 1-pyrroline-5-carboxylate dehydrogenase, EC 1.2.1.88, 1.5.1.12
   1-Pyrroline-5-carboxylate + 2 H2O + NAD+ => L-Glutamate + H+ + NADH  (cytosol)
   Genes: AAFOLC_16295

24. Pyrroline-5-carboxylate reductase, EC 1.5.1.2
   1-Pyrroline-5-carboxylate + 2 H+ + NADPH => NADP+ + L-Proline  (cytosol)
   Genes: AAFOLC_22230

25. Proline dehydrogenase (q8)
   L-Proline + Ubiquinone-8 => 1-Pyrroline-5-carboxylate + H+ + Ubiquinol-8  (cytosol)
   Genes: AAFOLC_16295

26. Pyrroline-5-carboxylate reductase(nadh), EC 1.5.1.2, 1.5.99.8
   1-Pyrroline-5-carboxylate + 2 H+ + NADH => NAD+ + L-Proline  (cytosol)
   Genes: AAFOLC_22230

27. PROR
   L-Proline <=> D-Proline  (cytosol)

28. Carbamoyl-phosphate synthase (glutamine-hydrolysing), EC 6.3.5.5
   2 ATP + L-Glutamine + H2O + Bicarbonate => 2 ADP + Carbamoyl phosphate + L-Glutamate + 2 H+ + Phosphate  (cytosol)
   Genes: AAFOLC_10040 or AAFOLC_21620 or (AAFOLC_10040 and AAFOLC_21620)

29. L hydroxyproline reductase  NAD, EC 1.5.1.12, 1.5.1.2
   L 1 Pyrroline 3 hydroxy 5 carboxylate + 2 H+ + NADH => Trans 4 Hydroxy L proline + NAD+  (cytosol)
   Genes: AAFOLC_22230

30. L hydroxyproline reductase  NADP, EC 1.5.1.12, 1.5.1.2
   L 1 Pyrroline 3 hydroxy 5 carboxylate + 2 H+ + NADPH <=> Trans 4 Hydroxy L proline + NADP+  (cytosol)
   Genes: AAFOLC_22230

31. Oxoarginine decarboxylase, EC 4.1.1.75
   2-Oxoarginine + H+ => CO2 + 4-Guanidinobutanal  (cytosol)

32. 4 Guanidinobutanoate, EC 1.2.1.54
   4-Guanidinobutanal + H2O + NAD+ => 4 Guanidinobutanoate + 2 H+ + NADH  (cytosol)
   Genes: AAFOLC_09880

33. 4-Guanidinobutanoate amidinohydrolase, EC 3.5.3.7
   4 Guanidinobutanoate + H2O => 4-Aminobutanoate + Urea  (cytosol)

34. L-1-pyrroline-3-hydroxy-5-carboxylate dehydrogenase, EC 1.2.1.88, 1.5.1.12
   L 1 Pyrroline 3 hydroxy 5 carboxylate + 2 H2O + NAD+ => L erythro 4 Hydroxyglutamate + H+ + NADH  (cytosol)

35. L erythro 4 Hydroxyglutamate2 oxoglutarate aminotransferase, EC 2.6.1.23
   2-Oxoglutarate + L erythro 4 Hydroxyglutamate => 4 Hydroxy 2 oxoglutarate + L-Glutamate  (cytosol)
   Genes: AAFOLC_04000 or AAFOLC_05700 or AAFOLC_09940

36. PY5CCR
   L 1 Pyrroline 3 hydroxy 5 carboxylate + NADH + 2 H+ => Trans 4 Hydroxy L proline + NAD+  (cytosol)
   Genes: AAFOLC_22230

37. PY5CCR2
   L 1 Pyrroline 3 hydroxy 5 carboxylate + NADPH + 2 H+ => Trans 4 Hydroxy L proline + NADP+  (cytosol)
   Genes: AAFOLC_22230

Genes: AAFOLC_05205, AAFOLC_10795, AAFOLC_02270, AAFOLC_08760, AAFOLC_09880, AAFOLC_10255, AAFOLC_16740, AAFOLC_20965, AAFOLC_04295, AAFOLC_20205, AAFOLC_12265, AAFOLC_14555, AAFOLC_14890, AAFOLC_10950, AAFOLC_14065, AAFOLC_00045, AAFOLC_06230, AAFOLC_18495, AAFOLC_02920, AAFOLC_00835, AAFOLC_10040, AAFOLC_21620, AAFOLC_04000, AAFOLC_05700, AAFOLC_09940, AAFOLC_01275, AAFOLC_01285, AAFOLC_22230, AAFOLC_05210, AAFOLC_00965, AAFOLC_16295, AAFOLC_09890, AAFOLC_16925, AAFOLC_19340, AAFOLC_19755